blankName (saracardoso/Metabolic_Models): Inositol phosphate metabolism
Organism: Homo sapiens
87 reactions and 108 genes.

reaction | equation | compartment | EC | gene rule | PMID
MAR07654 | 5-pp-inspP5 + H2O -> H+ + myo-inositol-hexakisphosphate + Pi | nucleus | 2.7.4.21 | IP6K2 or PPIP5K2 or IP6K3 or PPIP5K1 or IP6K1 | - Closed in the default model.
MAR08800 | 1D-myo-inositol-1,3,4,6-tetrakisphosphate + ATP -> 1D-myo-inositol-1,3,4,5,6-pentakisphosphate + ADP + H+ | nucleus | 2.7.1.151 | IPMK | -
MAR08836 | 1D-myo-inositol-bisdiphosphate-tetrakisphosphate + 2 H2O -> 1D-myo-inositol-1,3,4,5,6-pentakisphosphate + H+ + Pi + PPi | nucleus | 2.7.4.21 | IP6K2 or PPIP5K2 or IP6K3 or PPIP5K1 or IP6K1 | - Closed in the default model.
MAR00663 | H2O + PI pool -> 1,2-diacylglycerol-LD-PI pool + H+ + inositol-1-phosphate | cytosol | 3.1.4.11 | PLCB4 or PLCH1 or PLCD4 or PLCL1 or PLCG1 or PLCB2 or PLCE1 or PLCZ1 or PLCH2 or PLCB3 or PLCL2 or PLCD3 or PLCB1 or PLCD1 or PLCG2 or PLCXD2 | 11509606, 7356635 Closed in the default model.
MAR04308 | inositol-1-phosphate -> glucose-6-phosphate | cytosol | 5.5.1.4 | ISYNA1 | 12941308 Closed in the default model.
MAR06572 | glucose-6-phosphate -> 1D-myo-inositol-3-phosphate | cytosol | 5.5.1.4 | ISYNA1 | - Closed in the default model.
MAR06571 | 1D-myo-inositol-3-phosphate + H2O -> inositol + Pi | cytosol | 3.1.3.25 | BPNT2 or IMPA1 or IMPA2 | -
MAR06539 | inositol + O2 -> glucuronate + H+ + H2O | cytosol | 1.13.99.1 | MIOX | 15504367, 2226462, 6822903 Closed in the default model.
MAR06540 | H2O + inositol-1-phosphate -> inositol + Pi | cytosol | 3.1.3.25 | BPNT2 or IMPA1 or IMPA2 | 1319157, 2829849, 2906139, 2999094 Closed in the default model.
MAR06542 | ATP + PI pool -> 1-phosphatidyl-1D-myo-inositol-3-phosphate + ADP + H+ | cytosol | 2.7.1.137 | PIK3C3 | -
MAR06543 | 1-phosphatidyl-1D-myo-inositol-3-phosphate + H2O -> PI pool + Pi | cytosol | 3.1.3.64 | MTMR12 or MTM1 | 7556092 Closed in the default model.
MAR06546 | ATP + PI pool -> 1-phosphatidyl-1D-myo-inositol-4-phosphate + ADP + H+ | cytosol | 2.7.1.67 | PI4K2B or PI4KB or PI4K2A or PI4KA | 7556092 Closed in the default model.
MAR06547 | 1-phosphatidyl-1D-myo-inositol-4-phosphate + H2O -> PI pool + Pi | cytosol | 3.1.3.- | MTMR7 or PHPT1 or MTMR1 or MTMR2 or MTMR8 or TNS2 or NT5DC3 or FIG4 or PLPPR5 or NT5C or SGPP1 or CTDSPL2 or PTPRQ or MTMR6 or DUSP11 or PTPDC1 or PLPP7 or SGPP2 or MTMR14 or INPPL1 or PMPCA or INPP5F or NT5M or PLPP6 or SACM1L or MDP1 | 7556092 Closed in the default model.
MAR06579 | ATP + PI pool -> 1-phosphatidyl-1D-myo-inositol-5-phosphate + ADP + H+ | cytosol | 2.7.1.68 | PIP5K1B or PIP5K1A or PIP5KL1 or PIP5K1C | 9211928, 10231032, 11493657, 10358929 Closed in the default model.
MAR06554 | 1-phosphatidyl-1D-myo-inositol-5-phosphate + ATP -> ADP + H+ + phosphatidylinositol-4,5-bisphosphate | cytosol | 2.7.1.149 | PIP4K2A or PIP4K2C or PIP4K2B | 9356448, 7567999, 11756679, 9295334, 7567999, 11756679, 9356448, 7556092
MAR06552 | H2O + phosphatidylinositol-4,5-bisphosphate -> 1-phosphatidyl-1D-myo-inositol-4-phosphate + Pi | cytosol | 3.1.3.36 | SYNJ2 or OCRL or INPP5E or SYNJ1 or INPP5B | - Closed in the default model.
MAR06548 | 1-phosphatidyl-1D-myo-inositol-4-phosphate + ATP -> 1-phosphatidyl-1D-myo-inositol-3,4-bisphosphate + ADP + H+ | cytosol | 2.7.1.154 | (PIK3C2A and PIK3C2B) or PIK3C2G or PIK3R5 | - Closed in the default model.
MAR06549 | 1-phosphatidyl-1D-myo-inositol-3,4-bisphosphate + H2O -> 1-phosphatidyl-1D-myo-inositol-3-phosphate + Pi | cytosol | 3.1.3.66 | INPP4A or INPP4B | -
MAR06544 | 1-phosphatidyl-1D-myo-inositol-3-phosphate + ATP -> 1-phosphatidyl-myo-inositol-3,5-bisphosphate + ADP + H+ | cytosol | 2.7.1.150 | PIKFYVE | 9211928, 10231032, 11493657, 10358929
MAR06545 | 1-phosphatidyl-myo-inositol-3,5-bisphosphate + H2O -> 1-phosphatidyl-1D-myo-inositol-3-phosphate + Pi | cytosol | 3.1.3.- | MTMR7 or PHPT1 or MTMR1 or MTMR2 or MTMR8 or TNS2 or NT5DC3 or FIG4 or PLPPR5 or NT5C or SGPP1 or CTDSPL2 or PTPRQ or MTMR6 or DUSP11 or PTPDC1 or PLPP7 or SGPP2 or MTMR14 or INPPL1 or PMPCA or INPP5F or ASB12 or NT5M or PLPP6 or SACM1L or MDP1 | -
MAR08813 | 1-phosphatidyl-1D-myo-inositol-3-phosphate + ATP -> 1-phosphatidyl-1D-myo-inositol-3,4-bisphosphate + ADP + H+ | cytosol | 2.7.1.68 | PIP5K1B or PIP5K1A or PIP5KL1 or PIP5K1C | -
MAR06550 | 1-phosphatidyl-1D-myo-inositol-3,4-bisphosphate + H2O -> 1-phosphatidyl-1D-myo-inositol-4-phosphate + Pi | cytosol | 3.1.3.67 | TPTE2 or PTEN | - Closed in the default model.
MAR06551 | 1-phosphatidyl-1D-myo-inositol-4-phosphate + ATP -> ADP + H+ + phosphatidylinositol-4,5-bisphosphate | cytosol | 2.7.1.68 | PIP5K1B or PIP5K1A or PIP5KL1 or PIP5K1C | - Closed in the default model.
MAR06553 | H2O + phosphatidylinositol-4,5-bisphosphate -> 1-phosphatidyl-1D-myo-inositol-5-phosphate + Pi | cytosol | 3.1.3.78 | PIP4P2 or PIP4P1 | - Closed in the default model.
MAR06583 | 1-phosphatidyl-1D-myo-inositol-5-phosphate + H2O -> PI pool + Pi | cytosol | 3.1.3.67 | TPTE2 or PTEN | 7556092, 9367831 Closed in the default model.
MAR06587 | 1-phosphatidyl-1D-myo-inositol-5-phosphate + ATP -> 1-phosphatidyl-myo-inositol-3,5-bisphosphate + ADP + H+ | cytosol | 2.7.1.137 | PIK3C3 | 9211928, 9043658, 11493657, 10358929
MAR08824 | 1-phosphatidyl-1D-myo-inositol-5-phosphate + ATP -> ADP + H+ + phosphatidylinositol-3,5-bisphosphate | cytosol | 2.7.1.137 | PIK3C3 | -
MAR06591 | H2O + phosphatidylinositol-3,5-bisphosphate -> 1-phosphatidyl-1D-myo-inositol-5-phosphate + Pi | cytosol | 3.1.3.- | MTMR7 or PHPT1 or MTMR1 or MTMR2 or MTMR8 or TNS2 or NT5DC3 or FIG4 or PLPPR5 or NT5C or SGPP1 or CTDSPL2 or PTPRQ or MTMR6 or DUSP11 or PTPDC1 or PLPP7 or SGPP2 or MTMR14 or INPPL1 or PMPCA or INPP5F or NT5M or PLPP6 or SACM1L or MDP1 | 7556092
MAR06595 | ATP + phosphatidylinositol-3,5-bisphosphate -> ADP + H+ + phosphatidylinositol-3,4,5-trisphosphate | cytosol | 2.7.1.68 | PIP5K1B or PIP5K1A or PIP5KL1 or PIP5K1C | 9211928, 10231032, 11493657, 10358929 Closed in the default model.
MAR06556 | H2O + phosphatidylinositol-3,4,5-trisphosphate -> phosphatidylinositol-4,5-bisphosphate + Pi | cytosol | 3.1.3.67 | TPTE2 or PTEN | - Closed in the default model.
MAR06555 | ATP + phosphatidylinositol-4,5-bisphosphate -> ADP + H+ + phosphatidylinositol-3,4,5-trisphosphate | cytosol | 2.7.1.153 | (PIK3CA and PIK3R1) or PIK3CB or PIK3R2 or PIK3CG or PIK3R3 or HCST or PIK3R5 or PIK3CD or PIK3R6 | - Closed in the default model.
MAR06557 | H2O + phosphatidylinositol-3,4,5-trisphosphate -> 1-phosphatidyl-1D-myo-inositol-3,4-bisphosphate + Pi | cytosol | 3.1.3.- | MTMR7 or PHPT1 or MTMR1 or MTMR2 or MTMR8 or TNS2 or NT5DC3 or FIG4 or PLPPR5 or NT5C or SGPP1 or CTDSPL2 or PTPRQ or MTMR6 or DUSP11 or PTPDC1 or PLPP7 or SGPP2 or MTMR14 or INPPL1 or PMPCA or INPP5F or ASB12 or NT5M or PLPP6 or SACM1L or MDP1 | 7556092 Closed in the default model.
MAR06592 | 1-phosphatidyl-1D-myo-inositol-3,4-bisphosphate + ATP -> ADP + H+ + phosphatidylinositol-3,4,5-trisphosphate | cytosol | 2.7.1.68 | PIP5K1B or PIP5K1A or PIP5KL1 or PIP5K1C | 9211928, 10231032, 11493657, 10358929 Closed in the default model.
MAR06558 | H2O + phosphatidylinositol-3,4,5-trisphosphate -> phosphatidylinositol-3,5-bisphosphate + Pi | cytosol | 3.1.3.67 | TPTE2 or PTEN | 7556092 Closed in the default model.
MAR06559 | H2O + phosphatidylinositol-4,5-bisphosphate -> 1,2-diacylglycerol-LD-PI pool + D-myo-inositol-1,4,5-trisphosphate + H+ | cytosol | 3.1.4.11 | PLCB4 or PLCH1 or PLCD4 or PLCL1 or PLCG1 or PLCB2 or PLCE1 or PLCZ1 or PLCH2 or PLCB3 or PLCL2 or PLCD3 or PLCB1 or PLCD1 or PLCG2 or PLCXD2 | - Closed in the default model.
MAR06560 | D-myo-inositol-1,4,5-trisphosphate + H2O -> 1D-myo-inositol-1,4-bisphosphate + Pi | cytosol | 3.1.3.56 | INPP5A or INPP5K or INPP5J | -
MAR06561 | 1D-myo-inositol-1,4-bisphosphate + H2O -> 1D-myo-inositol-4-phosphate + Pi | cytosol | 3.1.3.57 | INPP1 | -
MAR06562 | 1D-myo-inositol-4-phosphate + H2O -> inositol + Pi | cytosol | 3.1.3.25 | BPNT2 or IMPA1 or IMPA2 | -
MAR08806 | 1D-myo-inositol-1,4-bisphosphate + H2O -> inositol-1-phosphate + Pi | cytosol | - | - | - Closed in the default model.
MAR06563 | ATP + D-myo-inositol-1,4,5-trisphosphate -> 1D-myo-inositol-1,3,4,5-tetrakisphosphate + ADP + H+ | cytosol | 2.7.1.127 | ITPKC or ITPKA or ITPKB | -
MAR06564 | 1D-myo-inositol-1,3,4,5-tetrakisphosphate + H2O -> D-myo-inositol-1,4,5-trisphosphate + Pi | cytosol | 3.1.3.62 | MINPP1 | -
MAR06573 | ATP + D-myo-inositol-1,4,5-trisphosphate -> 1D-myo-inositol-1,4,5,6-tetrakisphosphate + ADP + H+ | cytosol | 2.7.1.151 | IPMK | -
MAR06574 | 1D-myo-inositol-1,4,5,6-tetrakisphosphate + ATP -> 1D-myo-inositol-1,3,4,5,6-pentakisphosphate + ADP + H+ | cytosol | 2.7.1.151 | IPMK | -
MAR06576 | 1D-myo-inositol-1,3,4,5,6-pentakisphosphate + ATP -> ADP + H+ + myo-inositol-hexakisphosphate | cytosol | 2.7.1.158 | IPPK | - Closed in the default model.
MAR07652 | ATP + myo-inositol-hexakisphosphate -> 5-pp-inspP5 + ADP | cytosol | 2.7.4.21 | IP6K2 or PPIP5K2 or IP6K3 or PPIP5K1 or IP6K1 | - Closed in the default model.
MAR07655 | 5-pp-inspP5 + H2O -> H+ + myo-inositol-hexakisphosphate + Pi | cytosol | 3.6.1.52 | NUDT10 or NUDT4 or NUDT11 or NUDT3 | - Closed in the default model.
MAR07656 | 5-pp-inspP5 + ATP -> 1D-myo-inositol-bisdiphosphate-tetrakisphosphate + ADP | cytosol | 2.7.4.24 | PPIP5K2 or PPIP5K1 | - Closed in the default model.
MAR08835 | 1D-myo-inositol-bisdiphosphate-tetrakisphosphate + 2 H2O -> 1D-myo-inositol-1,3,4,5,6-pentakisphosphate + H+ + Pi + PPi | cytosol | 2.7.4.21 | IP6K2 or PPIP5K2 or IP6K3 or PPIP5K1 or IP6K1 | - Closed in the default model.
MAR10067 | 1D-myo-inositol-1,3,4,5,6-pentakisphosphate + H2O -> 1D-myo-inositol-1,4,5,6-tetrakisphosphate + Pi | cytosol | - | IPMK | -
MAR10068 | 1D-myo-inositol-1,4,5,6-tetrakisphosphate + H2O -> D-myo-inositol-1,4,5-trisphosphate + Pi | cytosol | - | - | -
MAR06565 | 1D-myo-inositol-1,3,4,5-tetrakisphosphate + H2O -> 1D-myo-inositol-1,3,4-trisphosphate + Pi | cytosol | 3.1.3.56, 3.1.3.86 | INPP5A or INPP5K or INPP5D or INPP5J | -
MAR06566 | 1D-myo-inositol-1,3,4-trisphosphate + ATP -> 1D-myo-inositol-1,3,4,5-tetrakisphosphate + ADP + H+ | cytosol | 2.7.1.159 | ITPK1 | - Closed in the default model.
MAR06567 | 1D-myo-inositol-1,3,4-trisphosphate + ATP -> 1D-myo-inositol-1,3,4,6-tetrakisphosphate + ADP + H+ | cytosol | 2.7.1.159 | ITPK1 | -
MAR06568 | 1D-myo-inositol-1,3,4,6-tetrakisphosphate + ATP -> 1D-myo-inositol-1,3,4,5,6-pentakisphosphate + ADP + H+ | cytosol | 2.7.1.140 | IPMK | -
MAR06569 | 1D-myo-inositol-1,3,4-trisphosphate + H2O -> 1D-myo-inositol-3,4-bisphosphate + Pi | cytosol | 3.1.3.57 | INPP1 | -
MAR06570 | 1D-myo-inositol-3,4-bisphosphate + H2O -> 1D-myo-inositol-3-phosphate + Pi | cytosol | 3.1.3.66 | INPP4A or INPP4B | -
MAR08801 | 1D-myo-inositol-1,3,4-trisphosphate + H2O -> inositol-1,3-bisphosphate + Pi | cytosol | - | - | - Closed in the default model.
MAR08802 | H2O + inositol-1,3-bisphosphate -> inositol-1-phosphate + Pi | cytosol | - | MTM1 | - Closed in the default model.
MAR08822 | 1-phosphatidyl-1D-myo-inositol-4-phosphate + H2O -> 1,2-diacylglycerol-LD-PI pool + 1D-myo-inositol-1,4-bisphosphate + H+ | cytosol | 3.1.4.11 | PLCB4 or PLCH1 or PLCD4 or PLCL1 or PLCG1 or PLCB2 or PLCE1 or PLCZ1 or PLCH2 or PLCB3 or PLCL2 or PLCD3 or PLCB1 or PLCD1 or PLCG2 or PLCXD2 | - Closed in the default model.
MAR08815 | 1-phosphatidyl-1D-myo-inositol-3-phosphate + ATP -> ADP + H+ + phosphatidylinositol-3,5-bisphosphate | cytosol | 2.7.1.68 | PIP5K1B or PIP5K1A or PIP5KL1 or PIP5K1C | -
MAR06580 | ATP + PI pool -> 1-phosphatidyl-1D-myo-inositol-5-phosphate + ADP + H+ | Golgi apparatus | 2.7.1.68 | PIP5K1B or PIP5K1A or PIP5KL1 or PIP5K1C | 9211928, 10231032, 11493657, 10358929 Closed in the default model.
MAR06584 | 1-phosphatidyl-1D-myo-inositol-5-phosphate + H2O -> PI pool + Pi | Golgi apparatus | 3.1.3.67 | TPTE2 or PTEN | 7556092, 9367831 Closed in the default model.
MAR06581 | ATP + PI pool -> 1-phosphatidyl-1D-myo-inositol-5-phosphate + ADP + H+ | endoplasmic reticulum | 2.7.1.68 | PIP5K1B or PIP5K1A or PIP5KL1 or PIP5K1C | 9211928, 10231032, 11493657, 10358929 Closed in the default model.
MAR06585 | 1-phosphatidyl-1D-myo-inositol-5-phosphate + H2O -> PI pool + Pi | endoplasmic reticulum | 3.1.3.67 | TPTE2 or PTEN | 7556092, 9367831 Closed in the default model.
MAR08799 | 1D-myo-inositol-1,3,4,5-tetrakisphosphate + ATP -> 1D-myo-inositol-1,3,4,5,6-pentakisphosphate + ADP + H+ | nucleus | 2.7.1.151 | IPMK | -
MAR08803 | 1D-myo-inositol-1,4,5,6-tetrakisphosphate + ATP -> 1D-myo-inositol-1,3,4,5,6-pentakisphosphate + ADP + H+ | nucleus | 2.7.1.151 | IPMK | -
MAR08804 | ATP + D-myo-inositol-1,4,5-trisphosphate -> 1D-myo-inositol-1,4,5,6-tetrakisphosphate + ADP + H+ | nucleus | 2.7.1.151 | IPMK | -
MAR08805 | ATP + D-myo-inositol-1,4,5-trisphosphate -> 1D-myo-inositol-1,3,4,5-tetrakisphosphate + ADP + H+ | nucleus | 2.7.1.151 | IPMK | -
MAR08807 | H2O + phosphatidylinositol-3,4,5-trisphosphate -> phosphatidylinositol-4,5-bisphosphate + Pi | nucleus | 3.1.3.67 | PTEN | - Closed in the default model.
MAR08816 | ATP + phosphatidylinositol-4,5-bisphosphate -> ADP + H+ + phosphatidylinositol-3,4,5-trisphosphate | nucleus | - | PIK3CB or PIK3CG or PIK3CA or PIK3CD | - Closed in the default model.
MAR08808 | H2O + phosphatidylinositol-3,4,5-trisphosphate -> 1-phosphatidyl-1D-myo-inositol-3,4-bisphosphate + Pi | nucleus | - | INPPL1 or INPP5D | - Closed in the default model.
MAR08809 | 1-phosphatidyl-1D-myo-inositol-3,4-bisphosphate + H2O -> 1-phosphatidyl-1D-myo-inositol-4-phosphate + Pi | nucleus | - | MTM1 | - Closed in the default model.
MAR08819 | 1-phosphatidyl-1D-myo-inositol-4-phosphate + ATP -> 1-phosphatidyl-1D-myo-inositol-3,4-bisphosphate + ADP + H+ | nucleus | - | (PIK3C2A and PIK3C2B) or PIK3C2G | - Closed in the default model.
MAR08810 | 1-phosphatidyl-1D-myo-inositol-3,4-bisphosphate + H2O -> 1-phosphatidyl-1D-myo-inositol-3-phosphate + Pi | nucleus | - | INPP4A or INPP4B | -
MAR08812 | 1-phosphatidyl-1D-myo-inositol-3-phosphate + H2O -> PI pool + Pi | nucleus | - | MTM1 | -
MAR08829 | ATP + PI pool -> 1-phosphatidyl-1D-myo-inositol-3-phosphate + ADP + H+ | nucleus | - | PIK3C3 | -
MAR08814 | 1-phosphatidyl-1D-myo-inositol-3-phosphate + ATP -> 1-phosphatidyl-1D-myo-inositol-3,4-bisphosphate + ADP + H+ | nucleus | - | PIP5K1B or PIP5K1A or PIP5KL1 or PIP5K1C | -
MAR08811 | 1-phosphatidyl-1D-myo-inositol-3,4-bisphosphate + ATP -> ADP + H+ + phosphatidylinositol-3,4,5-trisphosphate | nucleus | - | PIP5K1B or PIP5K1A or PIP5KL1 or PIP5K1C | - Closed in the default model.
MAR08830 | ATP + PI pool -> 1-phosphatidyl-1D-myo-inositol-4-phosphate + ADP + H+ | nucleus | - | PI4K2B or PI4KB or PI4K2A or PI4KA | - Closed in the default model.
MAR08820 | 1-phosphatidyl-1D-myo-inositol-4-phosphate + H2O -> PI pool + Pi | nucleus | - | - | - Closed in the default model.
MAR08831 | ATP + PI pool -> 1-phosphatidyl-1D-myo-inositol-5-phosphate + ADP + H+ | nucleus | - | PIP5K1B or PIP5K1A or PIP5KL1 or PIP5K1C | -
MAR08826 | 1-phosphatidyl-1D-myo-inositol-5-phosphate + ATP -> ADP + H+ + phosphatidylinositol-4,5-bisphosphate | nucleus | - | PIP4K2A or PIP4K2C or PIP4K2B | -
MAR08817 | H2O + phosphatidylinositol-4,5-bisphosphate -> 1-phosphatidyl-1D-myo-inositol-4-phosphate + Pi | nucleus | - | SYNJ2 or OCRL or INPP5E or SYNJ1 or INPP5B | - Closed in the default model.
MAR08821 | 1-phosphatidyl-1D-myo-inositol-4-phosphate + ATP -> ADP + H+ + phosphatidylinositol-4,5-bisphosphate | nucleus | - | PIP5K1B or PIP5K1A or PIP5KL1 or PIP5K1C | - Closed in the default model.
MAR08818 | H2O + phosphatidylinositol-4,5-bisphosphate -> D-myo-inositol-1,4,5-trisphosphate + H+ + 1,2-diacylglycerol-LD-PI pool | nucleus | 3.1.4.11 | PLCB4 or PLCD4 or PLCG1 or PLCB2 or PLCE1 or PLCZ1 or PLCB3 or PLCD3 or PLCB1 or PLCD1 or PLCG2 | -
MAR08823 | 1-phosphatidyl-1D-myo-inositol-4-phosphate + H2O -> 1D-myo-inositol-1,4-bisphosphate + H+ + 1,2-diacylglycerol-LD-PI pool | nucleus | 3.1.4.11 | PLCB1 | - Closed in the default model.
MAR08833 | H2O + PI pool -> H+ + inositol-1-phosphate + 1,2-diacylglycerol-LD-PI pool | nucleus | 3.1.4.11 | PLCB1 | - Closed in the default model.